Reactions with no subsystem in an organism or community that the file does not name (part 2 of 14)
Subsystem of pairedModel_I3M17_Kbase.sbml_C1R06_Kbase (ashi198/FBA_analysis), a genome-scale metabolic model of an organism or community that the file does not name. It holds 1990 reactions.

150. laurate acyl carrier protein ligase (I3M17_Kbase.sbml_R_rxn08020_c0)
   ATP + ACP + ddca → PPi + H plus + AMP + Dodecanoyl ACP  (cytosol_0)
   Note: PROTEIN_ASSOCIATION:I3M17.fsa_assembly.RAST.CDS.723

151. nitric oxide oxidized azurin oxidoreductase (I3M17_Kbase.sbml_R_rxn05890_c0)
   H2O + NO + Oxidized azurin ⇌ 2 H plus + Nitrite + Reduced azurin  (cytosol_0)
   Note: PROTEIN_ASSOCIATION:I3M17.fsa_assembly.RAST.CDS.1042

152. GDP D mannose NAD plus 6 oxidoreductase (I3M17_Kbase.sbml_R_rxn00638_c0)
   2 NAD + GDP mannose + H2O ⇌ 3 H plus + 2 NADH + GDP D mannuronate  (cytosol_0)
   Note: PROTEIN_ASSOCIATION:I3M17.fsa_assembly.RAST.CDS.5334

153. 8 methyl trans dec 2 enoyl ACP NAD plus oxidoreductase A specific (I3M17_Kbase.sbml_R_rxn05435_c0)
   H plus + NADH + 8 methyl trans dec 2 enoyl ACP → NAD + 8 methyl decanoyl ACP  (cytosol_0)
   Note: PROTEIN_ASSOCIATION:I3M17.fsa_assembly.RAST.CDS.4736

154. Glycerate NAD plus oxidoreductase (I3M17_Kbase.sbml_R_rxn01280_c0)
   NAD + Glycerate ⇌ H plus + NADH + Tartronate semialdehyde  (cytosol_0)
   Note: PROTEIN_ASSOCIATION:I3M17.fsa_assembly.RAST.CDS.169

155. 14 methyl trans pentadec 2 enoyl ACP NAD plus oxidoreductase A specific (I3M17_Kbase.sbml_R_rxn05450_c0)
   H plus + NADH + 14 methyl trans pentadec 2 enoyl ACP → NAD + 14 methyl pentadecanoyl ACP  (cytosol_0)
   Note: PROTEIN_ASSOCIATION:I3M17.fsa_assembly.RAST.CDS.4736

156. 13 methyl trans tetra dec 2 enoyl ACP NAD plus oxidoreductase A specific (I3M17_Kbase.sbml_R_rxn05443_c0)
   H plus + NADH + 13 methyl trans tetra dec 2 enoyl ACP → NAD + 13 methyl tetra decanoyl ACP  (cytosol_0)
   Note: PROTEIN_ASSOCIATION:I3M17.fsa_assembly.RAST.CDS.4736

157. 2 5 Dihydro 5 oxofuran 2 acetate lyase decyclizing (I3M17_Kbase.sbml_R_rxn02782_c0)
   Muconolactone ⇌ H plus + cis cis Muconate  (cytosol_0)
   Note: PROTEIN_ASSOCIATION:I3M17.fsa_assembly.RAST.CDS.3496

158. S dihydroorotate amidohydrolase (I3M17_Kbase.sbml_R_rxn01465_c0)
   H2O + S Dihydroorotate ⇌ H plus + N Carbamoyl L aspartate  (cytosol_0)
   Note: PROTEIN_ASSOCIATION:(I3M17.fsa_assembly.RAST.CDS.2159 or I3M17.fsa_assembly.RAST.CDS.3372 or I3M17.fsa_assembly.RAST.CDS.5314 or I3M17.fsa_assembly.RAST.CDS.3371)

159. L Homoserine NAD plus oxidoreductase (I3M17_Kbase.sbml_R_rxn01301_c0)
   NAD + L Homoserine ⇌ H plus + NADH + L Aspartate4 semialdehyde  (cytosol_0)
   Note: PROTEIN_ASSOCIATION:(I3M17.fsa_assembly.RAST.CDS.919 or I3M17.fsa_assembly.RAST.CDS.4574 or I3M17.fsa_assembly.RAST.CDS.4112)

160. L Aspartate 4 semialdehyde NADP plus oxidoreductase phosphorylating (I3M17_Kbase.sbml_R_rxn01643_c0)
   H plus + NADPH + 4 Phospho L aspartate → NADP + Phosphate + L Aspartate4 semialdehyde  (cytosol_0)
   Note: PROTEIN_ASSOCIATION:I3M17.fsa_assembly.RAST.CDS.5060

161. L Aspartate 4 semialdehyde hydro lyase adding pyruvate and cyclizing (I3M17_Kbase.sbml_R_rxn01644_c0)
   Pyruvate + L Aspartate4 semialdehyde → H plus + 2 H2O + Dihydrodipicolinate  (cytosol_0)
   Note: PROTEIN_ASSOCIATION:(I3M17.fsa_assembly.RAST.CDS.420 or I3M17.fsa_assembly.RAST.CDS.4131)

162. ITP cytidine 5 phosphotransferase (I3M17_Kbase.sbml_R_rxn00707_c0)
   Cytidine + ITP ⇌ H plus + CMP + IDP  (cytosol_0)
   Note: PROTEIN_ASSOCIATION:I3M17.fsa_assembly.RAST.CDS.4935

163. myo Inositol NAD plus 2 oxidoreductase (I3M17_Kbase.sbml_R_rxn00879_c0)
   NAD + L Inositol ⇌ H plus + NADH + 2 Inosose  (cytosol_0)
   Note: PROTEIN_ASSOCIATION:((I3M17.fsa_assembly.RAST.CDS.1306 or I3M17.fsa_assembly.RAST.CDS.41 or I3M17.fsa_assembly.RAST.CDS.890 or I3M17.fsa_assembly.RAST.CDS.1025 or I3M17.fsa_assembly.RAST.CDS.1187 or I3M17.fsa_assembly.RAST.CDS.3638 or I3M17.fsa_assembly.RAST.CDS.4021 or I3M17.fsa_assembly.RAST.CDS.5142 or I3M17.fsa_assembly.RAST.CDS.3986 or I3M17.fsa_assembly.RAST.CDS.334 or I3M17.fsa_assembly.RAST.CDS.3850 or I3M17.fsa_assembly.RAST.CDS.59 or I3M17.fsa_assembly.RAST.CDS.980 or I3M17.fsa_assembly.RAST.CDS.3924 or I3M17.fsa_assembly.RAST.CDS.1942 or I3M17.fsa_assembly.RAST.CDS.4542) or I3M17.fs

164. Phospholipase A1 phosphatidate n C18 0 periplasm (I3M17_Kbase.sbml_R_rxn09128_c0)
   H2O + 1 2 dioctadecanoyl sn glycerol 3 phosphate ⇌ H plus + ocdca + 2 octadecanoyl sn glycerol 3 phosphate  (cytosol_0)
   Note: PROTEIN_ASSOCIATION:I3M17.fsa_assembly.RAST.CDS.254

165. 10 methyl trans undec 2 enoyl ACP NAD plus oxidoreductase A specific (I3M17_Kbase.sbml_R_rxn05448_c0)
   H plus + NADH + 10 methyl trans undec 2 enoyl ACP → NAD + 10 methyl undecanoyl ACP  (cytosol_0)
   Note: PROTEIN_ASSOCIATION:I3M17.fsa_assembly.RAST.CDS.4736

166. 6 methyl trans hept 2 enoyl ACP NAD plus oxidoreductase A specific (I3M17_Kbase.sbml_R_rxn05446_c0)
   H plus + NADH + 6 methyl trans hept 2 enoyl ACP → NAD + 6 methyl heptanoyl ACP  (cytosol_0)
   Note: PROTEIN_ASSOCIATION:I3M17.fsa_assembly.RAST.CDS.4736

167. S Adenosyl L methionine uroporphyrin III C methyltransferase (I3M17_Kbase.sbml_R_rxn02774_c0)
   NAD + Precorrin 2 ⇌ 2 H plus + NADH + Sirohydrochlorin  (cytosol_0)
   Note: PROTEIN_ASSOCIATION:I3M17.fsa_assembly.RAST.CDS.2175

168. Guanylate kinase (I3M17_Kbase.sbml_R_rxn09562_c0)
   H plus + dATP + GMP ⇌ GDP + dADP  (cytosol_0)
   Note: PROTEIN_ASSOCIATION:I3M17.fsa_assembly.RAST.CDS.2985

169. dATP cytidine 5 phosphotransferase (I3M17_Kbase.sbml_R_rxn01128_c0)
   Cytidine + dATP ⇌ H plus + CMP + dADP  (cytosol_0)
   Note: PROTEIN_ASSOCIATION:I3M17.fsa_assembly.RAST.CDS.4935

170. 2 3 Dihydroxy 3 methylpentanoate NADP plus oxidoreductase isomerizing (I3M17_Kbase.sbml_R_rxn03435_c0)
   NADP + 2 3 Dihydroxy 3 methylvalerate ⇌ H plus + NADPH + R 3 Hydroxy 3 methyl 2 oxopentanoate  (cytosol_0)
   Note: PROTEIN_ASSOCIATION:I3M17.fsa_assembly.RAST.CDS.4742

171. isohexadecanoyl phosphatidylserine decarboxylase (I3M17_Kbase.sbml_R_rxn10237_c0)
   2 H plus + Diisohexadecanoylphosphatidylserine → CO2 + Diisohexadecanoylphosphatidylethanolamine  (cytosol_0)
   Note: PROTEIN_ASSOCIATION:I3M17.fsa_assembly.RAST.CDS.4776

172. Shikimate NADP plus 3 oxidoreductase (I3M17_Kbase.sbml_R_rxn01740_c0)
   NADP + Shikimate ⇌ H plus + NADPH + 3 Dehydroshikimate  (cytosol_0)
   Note: PROTEIN_ASSOCIATION:I3M17.fsa_assembly.RAST.CDS.4812

173. Decanoyl acyl carrier protein malonyl CoA C acyltransferasedecarboxylating oxoacyl and enoyl reducing (I3M17_Kbase.sbml_R_rxn05327_c0)
   2 H plus + NADH + 2E Decenoyl acp → NAD + Decanoyl ACP  (cytosol_0)
   Note: PROTEIN_ASSOCIATION:I3M17.fsa_assembly.RAST.CDS.4736

174. Decanoyl acyl carrier protein malonyl acyl carrier protein C acyltransferase decarboxylating (I3M17_Kbase.sbml_R_rxn05348_c0)
   Malonyl acyl carrierprotein + Decanoyl ACP → CO2 + ACP + 3 oxododecanoyl acp  (cytosol_0)
   Note: PROTEIN_ASSOCIATION:(I3M17.fsa_assembly.RAST.CDS.722 or I3M17.fsa_assembly.RAST.CDS.4843)

175. 3R 3 Hydroxydodecanoyl acyl carrier protein NADP plus oxidoreductase (I3M17_Kbase.sbml_R_rxn05340_c0)
   NADP + D 3 Hydroxydodecanoyl acp ⇌ NADPH + 3 oxododecanoyl acp  (cytosol_0)
   Note: PROTEIN_ASSOCIATION:I3M17.fsa_assembly.RAST.CDS.1653

176. acetyl CoA acyl carrier protein S acetyltransferase (I3M17_Kbase.sbml_R_rxn05349_c0)
   Acetyl CoA + ACP ⇌ CoA + Acetyl ACP  (cytosol_0)
   Note: PROTEIN_ASSOCIATION:I3M17.fsa_assembly.RAST.CDS.723

177. Acyl acyl carrier protein malonyl acyl carrier protein C acyltransferase decarboxylating (I3M17_Kbase.sbml_R_rxn05347_c0)
   Malonyl acyl carrierprotein + Acetyl ACP → CO2 + ACP + Acetoacetyl ACP  (cytosol_0)
   Note: PROTEIN_ASSOCIATION:(I3M17.fsa_assembly.RAST.CDS.4843 or I3M17.fsa_assembly.RAST.CDS.722)

178. 3R 3 Hydroxybutanoyl acyl carrier protein NADP plus oxidoreductase (I3M17_Kbase.sbml_R_rxn05339_c0)
   NADP + R 3 Hydroxybutanoyl acyl carrier protein ⇌ NADPH + Acetoacetyl ACP  (cytosol_0)
   Note: PROTEIN_ASSOCIATION:I3M17.fsa_assembly.RAST.CDS.1653

179. acyl acyl carrier protein synthetase n C14 1 (I3M17_Kbase.sbml_R_rxn08015_c0)
   ATP + ACP + tetradecenoate → PPi + 2 H plus + AMP + Tetradecenoyl ACP  (cytosol_0)
   Note: PROTEIN_ASSOCIATION:I3M17.fsa_assembly.RAST.CDS.723

180. D Glycerate NADP plus 2 oxidoreductase (I3M17_Kbase.sbml_R_rxn01013_c0)
   NADP + Glycerate ⇌ H plus + NADPH + Hydroxypyruvate  (cytosol_0)
   Note: PROTEIN_ASSOCIATION:I3M17.fsa_assembly.RAST.CDS.4305

181. N 5 Phospho D ribosylformimino 5 amino 1 5 phospho D ribosyl 4 imidazolecarboxamide ketol isomerase (I3M17_Kbase.sbml_R_rxn03175_c0)
   H plus + phosphoribosylformiminoaicar phosphate ⇌ phosphoribulosylformimino AICAR phosphate  (cytosol_0)
   Note: PROTEIN_ASSOCIATION:I3M17.fsa_assembly.RAST.CDS.5183

182. R04558 (I3M17_Kbase.sbml_R_rxn03135_c0)
   L Glutamine + phosphoribulosylformimino AICAR phosphate → 2 H plus + L Glutamate + D erythro imidazol glycerol phosphate + AICAR  (cytosol_0)
   Note: PROTEIN_ASSOCIATION:(I3M17.fsa_assembly.RAST.CDS.5182 or I3M17.fsa_assembly.RAST.CDS.5184)

183. 10 Formyltetrahydrofolate L glutamate ligase ADP forming (I3M17_Kbase.sbml_R_rxn01210_c0)
   ATP + L Glutamate + 10 Formyltetrahydrofolate → H plus + ADP + Phosphate + 10 Formyl THF L glutamate  (cytosol_0)
   Note: PROTEIN_ASSOCIATION:(I3M17.fsa_assembly.RAST.CDS.316 and I3M17.fsa_assembly.RAST.CDS.316)

184. 2 Dehydro 3 deoxy D gluconate NAD plus 5 oxidoreductase (I3M17_Kbase.sbml_R_rxn01124_c0)
   NAD + 2 keto 3 deoxygluconate ⇌ H plus + NADH + 2 5 Diketo 3 deoxy D gluconate  (cytosol_0)
   Note: PROTEIN_ASSOCIATION:I3M17.fsa_assembly.RAST.CDS.142

185. L glutamate NAD plus oxidoreductase deaminating (I3M17_Kbase.sbml_R_rxn00182_c0)
   NAD + H2O + L Glutamate ⇌ H plus + NADH + 2 Oxoglutarate + NH3  (cytosol_0)
   Note: PROTEIN_ASSOCIATION:I3M17.fsa_assembly.RAST.CDS.1922

186. L Alanine 2 oxoglutarate aminotransferase (I3M17_Kbase.sbml_R_rxn00191_c0)
   2 Oxoglutarate + L Alanine ⇌ L Glutamate + Pyruvate  (cytosol_0)
   Note: PROTEIN_ASSOCIATION:I3M17.fsa_assembly.RAST.CDS.4295

187. UTP pyruvate 2 O phosphotransferase (I3M17_Kbase.sbml_R_rxn00460_c0)
   Pyruvate + UTP → H plus + UDP + Phosphoenolpyruvate  (cytosol_0)
   Note: PROTEIN_ASSOCIATION:I3M17.fsa_assembly.RAST.CDS.725

188. 2R O phospho 3 sulfolactate sulfo lyase (I3M17_Kbase.sbml_R_rxn07307_c0)
   Phosphoenolpyruvate + Sulfite → 2R Phosphosulfolactate  (cytosol_0)
   Note: PROTEIN_ASSOCIATION:I3M17.fsa_assembly.RAST.CDS.4810

189. Phosphoenolpyruvate 3 phosphoshikimate 5 O 1 carboxyvinyl transferase (I3M17_Kbase.sbml_R_rxn02476_c0)
   Phosphoenolpyruvate + 3 phosphoshikimate ⇌ Phosphate + 5 O 1 Carboxyvinyl 3 phosphoshikimate  (cytosol_0)
   Note: PROTEIN_ASSOCIATION:I3M17.fsa_assembly.RAST.CDS.2913

190. 5 O 1 Carboxyvinyl 3 phosphoshikimate phosphate lyase chorismate forming (I3M17_Kbase.sbml_R_rxn01255_c0)
   5 O 1 Carboxyvinyl 3 phosphoshikimate → Phosphate + Chorismate  (cytosol_0)
   Note: PROTEIN_ASSOCIATION:I3M17.fsa_assembly.RAST.CDS.3401

191. Chorismate pyruvate lyase amino accepting (I3M17_Kbase.sbml_R_rxn00727_c0)
   L Glutamine + Chorismate → H plus + L Glutamate + Pyruvate + Anthranilate  (cytosol_0)
   Note: PROTEIN_ASSOCIATION:(I3M17.fsa_assembly.RAST.CDS.1551 and (I3M17.fsa_assembly.RAST.CDS.2717 or I3M17.fsa_assembly.RAST.CDS.1552))

192. CTP pyruvate 2 O phosphotransferase (I3M17_Kbase.sbml_R_rxn00411_c0)
   CTP + Pyruvate → H plus + CDP + Phosphoenolpyruvate  (cytosol_0)
   Note: PROTEIN_ASSOCIATION:I3M17.fsa_assembly.RAST.CDS.725

193. Phosphoenolpyruvate D erythrose 4 phosphate C 1 carboxyvinyltransferase phosphate hydrolysing 2 carboxy 2 oxoethyl forming (I3M17_Kbase.sbml_R_rxn01332_c0)
   Phosphoenolpyruvate + H2O + D Erythrose4 phosphate → Phosphate + DAHP  (cytosol_0)
   Note: PROTEIN_ASSOCIATION:(I3M17.fsa_assembly.RAST.CDS.2915 or I3M17.fsa_assembly.RAST.CDS.1558)

194. 2 Dehydro 3 deoxy D arabino heptonate 7 phosphate phosphate lyase cyclyzing (I3M17_Kbase.sbml_R_rxn02212_c0)
   DAHP → Phosphate + 5 Dehydroquinate  (cytosol_0)
   Note: PROTEIN_ASSOCIATION:(I3M17.fsa_assembly.RAST.CDS.2914 or I3M17.fsa_assembly.RAST.CDS.4546)

195. 3 Dehydroquinate hydro lyase (I3M17_Kbase.sbml_R_rxn02213_c0)
   5 Dehydroquinate → H2O + 3 Dehydroshikimate  (cytosol_0)
   Note: PROTEIN_ASSOCIATION:I3M17.fsa_assembly.RAST.CDS.2599

196. dATP pyruvate 2 O phosphotransferase (I3M17_Kbase.sbml_R_rxn00840_c0)
   Pyruvate + dATP ⇌ H plus + Phosphoenolpyruvate + dADP  (cytosol_0)
   Note: PROTEIN_ASSOCIATION:I3M17.fsa_assembly.RAST.CDS.725

197. thiosulfate cyanide sulfurtranserase (I3M17_Kbase.sbml_R_rxn01416_c0)
   H2S2O3 + HCN ⇌ H plus + Sulfite + Thiocyanate  (cytosol_0)
   Note: PROTEIN_ASSOCIATION:I3M17.fsa_assembly.RAST.CDS.1652

198. L Valine NAD plus oxidoreductasedeaminating (I3M17_Kbase.sbml_R_rxn01045_c0)
   NAD + H2O + L Valine ⇌ H plus + NADH + 3 Methyl 2 oxobutanoate + NH3  (cytosol_0)
   Note: PROTEIN_ASSOCIATION:I3M17.fsa_assembly.RAST.CDS.3490

199. N acetylmuramate 6 phosphate hydro lyase N acetyl D glucosamine 6 phosphate forming (I3M17_Kbase.sbml_R_rxn08044_c0)
   H2O + MurNAc 6 phosphate ⇌ H plus + D Lactate + N Acetyl D glucosamine 6 phosphate  (cytosol_0)
   Note: PROTEIN_ASSOCIATION:(I3M17.fsa_assembly.RAST.CDS.3478 or I3M17.fsa_assembly.RAST.CDS.4854)

200. Biotinyl 5 AMP apo carboxylase ligase AMP forming (I3M17_Kbase.sbml_R_rxn06864_c0)
   Biotinyl 5 AMP + Apo carboxylase ⇌ H plus + AMP + Holo carboxylase  (cytosol_0)
   Note: PROTEIN_ASSOCIATION:I3M17.fsa_assembly.RAST.CDS.1870

201. Ferrocytochrome c oxygen oxidoreductase (I3M17_Kbase.sbml_R_rxn00058_c0)
   4 H plus + O2 + 4 Cytochrome c2 plus → 2 H2O + 4 Cytochrome c3 plus  (cytosol_0)
   Note: PROTEIN_ASSOCIATION:(I3M17.fsa_assembly.RAST.CDS.4427 or I3M17.fsa_assembly.RAST.CDS.4424 or I3M17.fsa_assembly.RAST.CDS.4428 or I3M17.fsa_assembly.RAST.CDS.4423)

202. nitric oxide ferricytochrome c oxidoreductase (I3M17_Kbase.sbml_R_rxn00567_c0)
   H2O + NO + Cytochrome c3 plus ⇌ 2 H plus + Nitrite + Cytochrome c2 plus  (cytosol_0)
   Note: PROTEIN_ASSOCIATION:I3M17.fsa_assembly.RAST.CDS.1042

203. apolipoprotein N acyltransferase phosphatidylethanolamine periplasm (I3M17_Kbase.sbml_R_rxn08119_c0)
   applipoprotein + phosphatidylethanolamine dihexadecanoyl ⇌ H plus + Lipoprotein + 2 Acyl sn glycero 3 phosphoethanolamine n C16 0  (cytosol_0)
   Note: PROTEIN_ASSOCIATION:(I3M17.fsa_assembly.RAST.CDS.5351 or I3M17.fsa_assembly.RAST.CDS.5351)

204. L Tryptophan decarboxy lyase (I3M17_Kbase.sbml_R_rxn00484_c0)
   H plus + L Tryptophan → CO2 + Tryptamine  (cytosol_0)
   Note: PROTEIN_ASSOCIATION:I3M17.fsa_assembly.RAST.CDS.2335

205. L arginine carboxy lyase agmatine forming (I3M17_Kbase.sbml_R_rxn00405_c0)
   H plus + L Arginine → CO2 + Agmatine  (cytosol_0)
   Note: PROTEIN_ASSOCIATION:I3M17.fsa_assembly.RAST.CDS.3715

206. Agmatine amidinohydrolase (I3M17_Kbase.sbml_R_rxn00858_c0)
   H2O + Agmatine → Putrescine + Urea  (cytosol_0)
   Note: PROTEIN_ASSOCIATION:I3M17.fsa_assembly.RAST.CDS.1980

207. Agmatine iminohydrolase (I3M17_Kbase.sbml_R_rxn01029_c0)
   H2O + Agmatine → NH3 + N Carbamoylputrescine  (cytosol_0)
   Note: PROTEIN_ASSOCIATION:(I3M17.fsa_assembly.RAST.CDS.35 or I3M17.fsa_assembly.RAST.CDS.3066)

208. N Carbamoylputrescine amidohydrolase (I3M17_Kbase.sbml_R_rxn00853_c0)
   2 H plus + H2O + N Carbamoylputrescine → CO2 + NH3 + Putrescine  (cytosol_0)
   Note: PROTEIN_ASSOCIATION:I3M17.fsa_assembly.RAST.CDS.36

209. prephenate hydro lyase decarboxylating phenylpyruvate forming (I3M17_Kbase.sbml_R_rxn01000_c0)
   H plus + Prephenate → CO2 + H2O + Phenylpyruvate  (cytosol_0)
   Note: PROTEIN_ASSOCIATION:(I3M17.fsa_assembly.RAST.CDS.2912 or I3M17.fsa_assembly.RAST.CDS.2915)

210. L Phenylalanine 2 oxoglutarate aminotransferase (I3M17_Kbase.sbml_R_rxn00493_c0)
   2 Oxoglutarate + L Phenylalanine ⇌ L Glutamate + Phenylpyruvate  (cytosol_0)
   Note: PROTEIN_ASSOCIATION:(I3M17.fsa_assembly.RAST.CDS.2911 or I3M17.fsa_assembly.RAST.CDS.1405 or (I3M17.fsa_assembly.RAST.CDS.2911 or I3M17.fsa_assembly.RAST.CDS.1292 or I3M17.fsa_assembly.RAST.CDS.2462 or I3M17.fsa_assembly.RAST.CDS.3572))

211. acetyl CoA L glutamate N acetyltransferase (I3M17_Kbase.sbml_R_rxn00192_c0)
   Acetyl CoA + L Glutamate → H plus + CoA + N Acetyl L glutamate  (cytosol_0)
   Note: PROTEIN_ASSOCIATION:(I3M17.fsa_assembly.RAST.CDS.3710 or (I3M17.fsa_assembly.RAST.CDS.1528 or I3M17.fsa_assembly.RAST.CDS.1430 or I3M17.fsa_assembly.RAST.CDS.3438 or I3M17.fsa_assembly.RAST.CDS.2024 or I3M17.fsa_assembly.RAST.CDS.2450 or I3M17.fsa_assembly.RAST.CDS.3853 or I3M17.fsa_assembly.RAST.CDS.4985 or I3M17.fsa_assembly.RAST.CDS.4182 or I3M17.fsa_assembly.RAST.CDS.618 or I3M17.fsa_assembly.RAST.CDS.742 or I3M17.fsa_assembly.RAST.CDS.2500 or I3M17.fsa_assembly.RAST.CDS.954))

212. apolipoprotein N acyltransferase phosphatidylglycerol periplasm (I3M17_Kbase.sbml_R_rxn08120_c0)
   applipoprotein + Phosphatidylglycerol dihexadecanoyl ⇌ H plus + Lipoprotein + 2 Acyl sn glycero 3 phosphoglycerol hexadecanoyl  (cytosol_0)
   Note: PROTEIN_ASSOCIATION:(I3M17.fsa_assembly.RAST.CDS.5351 or I3M17.fsa_assembly.RAST.CDS.5351)

213. Glycerate NADP plus oxidoreductase (I3M17_Kbase.sbml_R_rxn01281_c0)
   NADP + Glycerate ⇌ H plus + NADPH + Tartronate semialdehyde  (cytosol_0)
   Note: PROTEIN_ASSOCIATION:I3M17.fsa_assembly.RAST.CDS.169

214. dUTP cytidine 5 phosphotransferase (I3M17_Kbase.sbml_R_rxn01706_c0)
   Cytidine + dUTP ⇌ H plus + CMP + dUDP  (cytosol_0)
   Note: PROTEIN_ASSOCIATION:I3M17.fsa_assembly.RAST.CDS.4935

215. Phosphatidylserine decarboxylase n C12 0 (I3M17_Kbase.sbml_R_rxn09197_c0)
   2 H plus + phosphatidylserine didodecanoyl → CO2 + phosphatidylethanolamine didodecanoyl  (cytosol_0)
   Note: PROTEIN_ASSOCIATION:I3M17.fsa_assembly.RAST.CDS.4776

216. 5 10 Methenyltetrahydrofolate 5 hydrolase decyclizing (I3M17_Kbase.sbml_R_rxn01211_c0)
   H2O + 5 10 Methenyltetrahydrofolate ⇌ H plus + 10 Formyltetrahydrofolate  (cytosol_0)
   Note: PROTEIN_ASSOCIATION:I3M17.fsa_assembly.RAST.CDS.4892

217. Butyryl acyl carrier protein malonyl CoA C acyltransferasedecarboxylating oxoacyl and enoyl reducing (I3M17_Kbase.sbml_R_rxn05322_c0)
   2 H plus + NADH + But 2 enoyl acyl carrier protein → NAD + Butyryl ACP  (cytosol_0)
   Note: PROTEIN_ASSOCIATION:I3M17.fsa_assembly.RAST.CDS.4736

218. anteisopentadecanoyl phosphatidylserine decarboxylase (I3M17_Kbase.sbml_R_rxn10236_c0)
   2 H plus + Dianteisopentadecanoylphosphatidylserine → CO2 + Dianteisopentadecanoylphosphatidylethanolamine  (cytosol_0)
   Note: PROTEIN_ASSOCIATION:I3M17.fsa_assembly.RAST.CDS.4776

219. ATP dGMP phosphotransferase (I3M17_Kbase.sbml_R_rxn01509_c0)
   H plus + ATP + dGMP ⇌ ADP + dGDP  (cytosol_0)
   Note: PROTEIN_ASSOCIATION:I3M17.fsa_assembly.RAST.CDS.2985

220. ATP dGDP phosphotransferase (I3M17_Kbase.sbml_R_rxn01353_c0)
   ATP + dGDP ⇌ ADP + dGTP  (cytosol_0)
   Note: PROTEIN_ASSOCIATION:I3M17.fsa_assembly.RAST.CDS.2529

221. dGTP uridine 5 phosphotransferase (I3M17_Kbase.sbml_R_rxn01370_c0)
   Uridine + dGTP ⇌ H plus + UMP + dGDP  (cytosol_0)
   Note: PROTEIN_ASSOCIATION:I3M17.fsa_assembly.RAST.CDS.4935

222. dTDP 6 deoxy L mannose NADP plus 4 oxidoreductase (I3M17_Kbase.sbml_R_rxn03269_c0)
   NADP + GDP L rhamnose ⇌ H plus + NADPH + GDP 4 oxo L rhamnose  (cytosol_0)
   Note: PROTEIN_ASSOCIATION:I3M17.fsa_assembly.RAST.CDS.4278

223. Phosphatidylserine decarboxylase n C16 1 (I3M17_Kbase.sbml_R_rxn09201_c0)
   2 H plus + phosphatidylserine dihexadec 9 enoyl → CO2 + phosphatidylethanolamine dihexadec 9enoyl  (cytosol_0)
   Note: PROTEIN_ASSOCIATION:I3M17.fsa_assembly.RAST.CDS.4776

224. R08210 (I3M17_Kbase.sbml_R_rxn08352_c0)
   H plus + NADH + 1 Hydroxy 2 methyl 2 butenyl 4 diphosphate → NAD + H2O + DMAPP  (cytosol_0)
   Note: PROTEIN_ASSOCIATION:(I3M17.fsa_assembly.RAST.CDS.4620 or I3M17.fsa_assembly.RAST.CDS.3393)

225. GPPSYN RXN (I3M17_Kbase.sbml_R_rxn01213_c0)
   Isopentenyldiphosphate + DMAPP → PPi + H plus + Geranyldiphosphate  (cytosol_0)
   Note: PROTEIN_ASSOCIATION:Unknown

226. L Kynurenine hydrolase (I3M17_Kbase.sbml_R_rxn00728_c0)
   H2O + L Kynurenine ⇌ H plus + L Alanine + Anthranilate  (cytosol_0)
   Note: PROTEIN_ASSOCIATION:I3M17.fsa_assembly.RAST.CDS.2544

227. methionyl aminopeptidase (I3M17_Kbase.sbml_R_rxn12644_c0)
   H2O + ala L Thr L ⇌ L Alanine + L Threonine  (cytosol_0)
   Note: PROTEIN_ASSOCIATION:(I3M17.fsa_assembly.RAST.CDS.3628 or I3M17.fsa_assembly.RAST.CDS.4394 or I3M17.fsa_assembly.RAST.CDS.2940)

228. RXN0 6976c (I3M17_Kbase.sbml_R_rxn12639_c0)
   H2O + Ala Gln ⇌ L Alanine + L Glutamine  (cytosol_0)
   Note: PROTEIN_ASSOCIATION:(I3M17.fsa_assembly.RAST.CDS.2940 or I3M17.fsa_assembly.RAST.CDS.4394 or I3M17.fsa_assembly.RAST.CDS.3628)

229. UDP N acetylmuramate L alanine ligase ADP forming (I3M17_Kbase.sbml_R_rxn02286_c0)
   ATP + L Alanine + UDP MurNAc → H plus + ADP + Phosphate + UDP N acetylmuramoyl L alanine  (cytosol_0)
   Note: PROTEIN_ASSOCIATION:I3M17.fsa_assembly.RAST.CDS.2824

230. aldehyde dehydrogenase glyoxylate NAD (I3M17_Kbase.sbml_R_rxn05734_c0)
   NAD + H2O + Glyoxalate ⇌ 2 H plus + NADH + Oxalate  (cytosol_0)
   Note: PROTEIN_ASSOCIATION:(I3M17.fsa_assembly.RAST.CDS.3724 or I3M17.fsa_assembly.RAST.CDS.785 or I3M17.fsa_assembly.RAST.CDS.481)

231. 3R 3 Hydroxydecanoyl acyl carrier protein NADP plus oxidoreductase (I3M17_Kbase.sbml_R_rxn05338_c0)
   NADP + R 3 Hydroxydecanoyl acyl carrier protein ⇌ H plus + NADPH + 3 oxodecanoyl acp  (cytosol_0)
   Note: PROTEIN_ASSOCIATION:I3M17.fsa_assembly.RAST.CDS.1653

232. 3 Isopropylmalate NAD plus oxidoreductase (I3M17_Kbase.sbml_R_rxn03062_c0)
   NAD + 3 Isopropylmalate ⇌ H plus + NADH + 2 isopropyl 3 oxosuccinate  (cytosol_0)
   Note: PROTEIN_ASSOCIATION:I3M17.fsa_assembly.RAST.CDS.4737

233. Nicotinate nucleotide pyrophosphate phosphoribosyltransferase carboxylating (I3M17_Kbase.sbml_R_rxn02402_c0)
   H plus + PRPP + Quinolinate → PPi + CO2 + Nicotinate ribonucleotide  (cytosol_0)
   Note: PROTEIN_ASSOCIATION:I3M17.fsa_assembly.RAST.CDS.2259

234. Nicotinate D ribonucleotide phosphohydrolase (I3M17_Kbase.sbml_R_rxn02400_c0)
   H2O + Nicotinate ribonucleotide → Phosphate + Nicotinate D ribonucleoside  (cytosol_0)
   Note: PROTEIN_ASSOCIATION:(I3M17.fsa_assembly.RAST.CDS.1838 or (I3M17.fsa_assembly.RAST.CDS.4344 or I3M17.fsa_assembly.RAST.CDS.2837))

235. Nicotinate D ribonucleoside orthophosphate ribosyltransferase (I3M17_Kbase.sbml_R_rxn01647_c0)
   Phosphate + Nicotinate D ribonucleoside ⇌ H plus + Ribose 1 phosphate + Niacin  (cytosol_0)
   Note: PROTEIN_ASSOCIATION:(I3M17.fsa_assembly.RAST.CDS.2829 or I3M17.fsa_assembly.RAST.CDS.3408)

236. Lactaldehyde NAD plus oxidoreductase (I3M17_Kbase.sbml_R_rxn01831_c0)
   NAD + D Lactaldehyde ⇌ H plus + NADH + 2 Oxopropanal  (cytosol_0)
   Note: PROTEIN_ASSOCIATION:(I3M17.fsa_assembly.RAST.CDS.4305 or I3M17.fsa_assembly.RAST.CDS.4305)

237. L phenylalanine carboxy lyase phenylethylamine forming (I3M17_Kbase.sbml_R_rxn00497_c0)
   H plus + L Phenylalanine → CO2 + Phenethylamine  (cytosol_0)
   Note: PROTEIN_ASSOCIATION:I3M17.fsa_assembly.RAST.CDS.2335

238. sn Glycerol 3 phosphate NAD plus 2 oxidoreductase (I3M17_Kbase.sbml_R_rxn00611_c0)
   NAD + Glycerol 3 phosphate ⇌ H plus + NADH + Glycerone phosphate  (cytosol_0)
   Note: PROTEIN_ASSOCIATION:I3M17.fsa_assembly.RAST.CDS.2812

239. L Proline NADP plus 5 oxidoreductase (I3M17_Kbase.sbml_R_rxn00931_c0)
   NADP + L Proline ⇌ 2 H plus + NADPH + 1 Pyrroline 5 carboxylate  (cytosol_0)
   Note: PROTEIN_ASSOCIATION:I3M17.fsa_assembly.RAST.CDS.1894

240. L Isoleucine NAD plus oxidoreductasedeaminating (I3M17_Kbase.sbml_R_rxn01573_c0)
   NAD + H2O + L Isoleucine ⇌ H plus + NADH + NH3 + 3MOP  (cytosol_0)
   Note: PROTEIN_ASSOCIATION:I3M17.fsa_assembly.RAST.CDS.3490

241. 5 6 7 8 tetrahydrobiopterin NAD plus oxidoreductase (I3M17_Kbase.sbml_R_rxn01313_c0)
   H plus + NADH + Dihydrobiopterin ⇌ NAD + Tetrahydrobiopterin  (cytosol_0)
   Note: PROTEIN_ASSOCIATION:(I3M17.fsa_assembly.RAST.CDS.2394 or I3M17.fsa_assembly.RAST.CDS.11 or I3M17.fsa_assembly.RAST.CDS.3198)

242. L Phenylalanine tetrahydrobiopterin oxygen oxidoreductase 4 hydroxylating (I3M17_Kbase.sbml_R_rxn01315_c0)
   L Phenylalanine + O2 + Tetrahydrobiopterin → H2O + L Tyrosine + Dihydrobiopterin  (cytosol_0)
   Note: PROTEIN_ASSOCIATION:I3M17.fsa_assembly.RAST.CDS.1563

243. Gly Try aminopeptidase (I3M17_Kbase.sbml_R_rxn12847_c0)
   H2O + Gly Tyr ⇌ Glycine + L Tyrosine  (cytosol_0)
   Note: PROTEIN_ASSOCIATION:(I3M17.fsa_assembly.RAST.CDS.3628 or I3M17.fsa_assembly.RAST.CDS.4394 or I3M17.fsa_assembly.RAST.CDS.2940)

244. RXN0 6983c (I3M17_Kbase.sbml_R_rxn12646_c0)
   H2O + Gly Gln ⇌ Glycine + L Glutamine  (cytosol_0)
   Note: PROTEIN_ASSOCIATION:(I3M17.fsa_assembly.RAST.CDS.3628 or I3M17.fsa_assembly.RAST.CDS.4394 or I3M17.fsa_assembly.RAST.CDS.2940)

245. Gly Cys aminopeptidase (I3M17_Kbase.sbml_R_rxn12844_c0)
   H2O + Gly Cys ⇌ Glycine + L Cysteine  (cytosol_0)
   Note: PROTEIN_ASSOCIATION:(I3M17.fsa_assembly.RAST.CDS.4394 or I3M17.fsa_assembly.RAST.CDS.2940 or I3M17.fsa_assembly.RAST.CDS.3628)

246. methionyl aminopeptidase (I3M17_Kbase.sbml_R_rxn12634_c0)
   H2O + gly glu L ⇌ Glycine + L Glutamate  (cytosol_0)
   Note: PROTEIN_ASSOCIATION:(I3M17.fsa_assembly.RAST.CDS.2940 or I3M17.fsa_assembly.RAST.CDS.4394 or I3M17.fsa_assembly.RAST.CDS.3628)

247. N2 Acetyl L ornithine L glutamate N acetyltransferase (I3M17_Kbase.sbml_R_rxn01636_c0)
   L Glutamate + N Acetylornithine ⇌ N Acetyl L glutamate + Ornithine  (cytosol_0)
   Note: PROTEIN_ASSOCIATION:I3M17.fsa_assembly.RAST.CDS.3710

248. N2 Acetyl L ornithine amidohydrolase (I3M17_Kbase.sbml_R_rxn00469_c0)
   H2O + N Acetylornithine ⇌ Ornithine + Acetate  (cytosol_0)
   Note: PROTEIN_ASSOCIATION:I3M17.fsa_assembly.RAST.CDS.2580

249. UDP 3 O 3R 3 hydroxymyristoyl N acetylglucosamine amidohydrolase (I3M17_Kbase.sbml_R_rxn03146_c0)
   H2O + UDP 3 O beta hydroxymyristoyl N acetylglucosamine ⇌ Acetate + UDP 3 O beta hydroxymyristoyl D glucosamine  (cytosol_0)
   Note: PROTEIN_ASSOCIATION:I3M17.fsa_assembly.RAST.CDS.2049

250. N acetyl L citrulline amidohydrolase (I3M17_Kbase.sbml_R_rxn15972_c0)
   H2O + N Acetyl L citrulline ⇌ Acetate + Citrulline  (cytosol_0)
   Note: PROTEIN_ASSOCIATION:I3M17.fsa_assembly.RAST.CDS.2580

251. 3R 3 hydroxymyristoyl acyl carrier protein UDP 3 O 3R 3 hydroxymyristoyl alpha D glucosamine N acetyltransferase (I3M17_Kbase.sbml_R_rxn06723_c0)
   UDP 3 O beta hydroxymyristoyl D glucosamine + HMA → ACP + UDP 2 3 bis3 hydroxytetradecanoylglucosamine  (cytosol_0)
   Note: PROTEIN_ASSOCIATION:I3M17.fsa_assembly.RAST.CDS.2048

252. UDP 2 3 bis3 hydroxytetradecanoylglucosamine 2 3 bis 3 hydroxytetradecanoyl alpha D glucosaminyl 1 phosphate 2 3 bis3 hydroxytetradecanoyl glucosaminyltransferase (I3M17_Kbase.sbml_R_rxn03159_c0)
   UDP 2 3 bis3 hydroxytetradecanoylglucosamine + Lipid X ⇌ UDP + Lipid A disaccharide  (cytosol_0)
   Note: PROTEIN_ASSOCIATION:I3M17.fsa_assembly.RAST.CDS.4903

253. ATP 2 3 2 3 tetrakis3 hydroxytetradecanoyl D glucosaminyl beta D 1 6 glucosaminyl alpha phosphate 4 O phosphotransferase (I3M17_Kbase.sbml_R_rxn03181_c0)
   ATP + Lipid A disaccharide → H plus + ADP + Lipid IVA  (cytosol_0)
   Note: PROTEIN_ASSOCIATION:I3M17.fsa_assembly.RAST.CDS.1625

254. R04326 (I3M17_Kbase.sbml_R_rxn03005_c0)
   2 H plus + Tetrahydrofolate + N Formyl GAR ⇌ H2O + 5 10 Methenyltetrahydrofolate + GAR  (cytosol_0)
   Note: PROTEIN_ASSOCIATION:I3M17.fsa_assembly.RAST.CDS.4704

255. 5 10 methylenetetrahydrofolate NADP plus oxidoreductase (I3M17_Kbase.sbml_R_rxn00907_c0)
   NADP + 5 10 Methylenetetrahydrofolate ⇌ NADPH + 5 10 Methenyltetrahydrofolate  (cytosol_0)
   Note: PROTEIN_ASSOCIATION:I3M17.fsa_assembly.RAST.CDS.4892

256. S Aminomethyldihydrolipoylprotein 6S tetrahydrofolate aminomethyltransferase ammonia forming (I3M17_Kbase.sbml_R_rxn01652_c0)
   H2O + 5 10 Methenyltetrahydrofolate ⇌ H plus + 5 Formyltetrahydrofolate  (cytosol_0)
   Note: PROTEIN_ASSOCIATION:I3M17.fsa_assembly.RAST.CDS.2234

257. isopentadecanoyl phosphatidylserine decarboxylase (I3M17_Kbase.sbml_R_rxn10235_c0)
   2 H plus + Diisopentadecanoylphosphatidylserine → CO2 + Diisopentadecanoylphosphatidylethanolamine  (cytosol_0)
   Note: PROTEIN_ASSOCIATION:I3M17.fsa_assembly.RAST.CDS.4776

258. S hydroxydecanoyl CoA NAD plus oxidoreductase (I3M17_Kbase.sbml_R_rxn03244_c0)
   NAD + S Hydroxydecanoyl CoA ⇌ H plus + NADH + 3 Oxodecanoyl CoA  (cytosol_0)
   Note: PROTEIN_ASSOCIATION:I3M17.fsa_assembly.RAST.CDS.2671

259. D Altronate NAD plus 3 oxidoreductase (I3M17_Kbase.sbml_R_rxn01857_c0)
   NAD + D Altronate ⇌ H plus + NADH + D Tagaturonate  (cytosol_0)
   Note: PROTEIN_ASSOCIATION:(I3M17.fsa_assembly.RAST.CDS.4054 or I3M17.fsa_assembly.RAST.CDS.4054)

260. meso 2 6 diaminoheptanedioate carboxy lyase L lysine forming (I3M17_Kbase.sbml_R_rxn00313_c0)
   H plus + meso 2 6 Diaminopimelate → CO2 + L Lysine  (cytosol_0)
   Note: PROTEIN_ASSOCIATION:(I3M17.fsa_assembly.RAST.CDS.2172 or I3M17.fsa_assembly.RAST.CDS.5174 or I3M17.fsa_assembly.RAST.CDS.5171)

261. L leucine NAD plus oxidoreductase deaminating (I3M17_Kbase.sbml_R_rxn00804_c0)
   NAD + H2O + L Leucine ⇌ H plus + NADH + NH3 + 4MOP  (cytosol_0)
   Note: PROTEIN_ASSOCIATION:I3M17.fsa_assembly.RAST.CDS.3490

262. S 3 hydroxyacyl CoA NAD plus oxidoreductase (I3M17_Kbase.sbml_R_rxn04750_c0)
   4 H plus + NAD + 3S 3 Hydroxyadipyl CoA ⇌ NADH + 3 Oxoadipyl CoA  (cytosol_0)
   Note: PROTEIN_ASSOCIATION:I3M17.fsa_assembly.RAST.CDS.4197

263. Octanoyl acyl carrier protein malonyl CoA C acyltransferasedecarboxylating oxoacyl and enoyl reducing (I3M17_Kbase.sbml_R_rxn05325_c0)
   H plus + NADH + 2E Octenoyl acp → NAD + Octanoyl ACP  (cytosol_0)
   Note: PROTEIN_ASSOCIATION:I3M17.fsa_assembly.RAST.CDS.4736

264. Octanoyl acyl carrier protein malonyl acyl carrier protein C acyltransferase decarboxylating (I3M17_Kbase.sbml_R_rxn05343_c0)
   Malonyl acyl carrierprotein + Octanoyl ACP → CO2 + ACP + 3 oxodecanoyl acp  (cytosol_0)
   Note: PROTEIN_ASSOCIATION:(I3M17.fsa_assembly.RAST.CDS.4843 or I3M17.fsa_assembly.RAST.CDS.722)

265. acyl acyl carrier protein synthetase n C10 0 (I3M17_Kbase.sbml_R_rxn08021_c0)
   ATP + ACP + Decanoate → PPi + H plus + AMP + Decanoyl ACP  (cytosol_0)
   Note: PROTEIN_ASSOCIATION:I3M17.fsa_assembly.RAST.CDS.723

266. 1 octadec 7 enoyl sn glycerol 3 phosphate O acyltransferase n C18 1 (I3M17_Kbase.sbml_R_rxn08089_c0)
   H plus + Octadecenoyl ACP + 1 octadec 11 enoyl sn glycerol 3 phosphate → ACP + 1 2 dioctadec 11 enoyl sn glycerol 3 phosphate  (cytosol_0)
   Note: PROTEIN_ASSOCIATION:I3M17.fsa_assembly.RAST.CDS.2131

267. 3 oxo glutaryl acp methyl ester synthase (I3M17_Kbase.sbml_R_rxn47768_c0)
   Malonyl acyl carrierprotein + Malonyl acp methyl ester ⇌ CO2 + ACP + 3 Ketoglutaryl ACP methyl ester  (cytosol_0)
   Note: PROTEIN_ASSOCIATION:(I3M17.fsa_assembly.RAST.CDS.722 or I3M17.fsa_assembly.RAST.CDS.4843)

268. octanoyl GcvH transferase (I3M17_Kbase.sbml_R_rxn23336_c0)
   Octanoyl ACP + Gcv H ⇌ H plus + ACP + Octanoylated Gcv H  (cytosol_0)
   Note: PROTEIN_ASSOCIATION:I3M17.fsa_assembly.RAST.CDS.3569

269. 11 methyl trans dodec 2 enoyl ACP NAD plus oxidoreductase A specific (I3M17_Kbase.sbml_R_rxn05442_c0)
   H plus + NADH + 11 methyl trans dodec 2 enoyl ACP → NAD + 11 methyl dodecanoyl ACP  (cytosol_0)
   Note: PROTEIN_ASSOCIATION:I3M17.fsa_assembly.RAST.CDS.4736

270. gamma glutamyltranspeptidase family protein (I3M17_Kbase.sbml_R_rxn02792_c0)
   H plus + L Glutamate + L 3 Cyanoalanine → CO2 + H2O + gamma Glutamyl 3 aminopropiononitrile  (cytosol_0)
   Note: PROTEIN_ASSOCIATION:(I3M17.fsa_assembly.RAST.CDS.491 or I3M17.fsa_assembly.RAST.CDS.3171)

271. 4 fumarylacetoacetate fumarylhydrolase (I3M17_Kbase.sbml_R_rxn00993_c0)
   H plus + Fumarate + Acetoacetate ⇌ H2O + Fumarylacetoacetate  (cytosol_0)
   Note: PROTEIN_ASSOCIATION:(I3M17.fsa_assembly.RAST.CDS.1424 or I3M17.fsa_assembly.RAST.CDS.4677 or I3M17.fsa_assembly.RAST.CDS.466)

272. 6 7 Dimethyl 8 1 D ribityllumazine 6 7 dimethyl 8 1 D ribityllumazine 2 3 butanediyltransferase (I3M17_Kbase.sbml_R_rxn00048_c0)
   H plus + 2 6 7 Dimethyl 8 1 D ribityllumazine → Riboflavin + 4 1 D Ribitylamino 5 aminouracil  (cytosol_0)
   Note: PROTEIN_ASSOCIATION:I3M17.fsa_assembly.RAST.CDS.655

273. 5 amino 6 D ribitylaminouracil butanedionetransferase (I3M17_Kbase.sbml_R_rxn03080_c0)
   3 4 dihydroxy 2 butanone4 phosphate + 4 1 D Ribitylamino 5 aminouracil → H plus + 2 H2O + Phosphate + 6 7 Dimethyl 8 1 D ribityllumazine  (cytosol_0)
   Note: PROTEIN_ASSOCIATION:I3M17.fsa_assembly.RAST.CDS.2263

274. Phosphatidylserine decarboxylase n C16 0 (I3M17_Kbase.sbml_R_rxn09200_c0)
   2 H plus + phosphatidylserine dihexadecanoyl → CO2 + phosphatidylethanolamine dihexadecanoyl  (cytosol_0)
   Note: PROTEIN_ASSOCIATION:I3M17.fsa_assembly.RAST.CDS.4776

275. GDP L fucose NADP plus 4 oxidoreductase 3 5 epimerizing (I3M17_Kbase.sbml_R_rxn03962_c0)
   NADP + GDP L fucose ⇌ H plus + NADPH + GDP 4 dehydro D rhamnose  (cytosol_0)
   Note: PROTEIN_ASSOCIATION:I3M17.fsa_assembly.RAST.CDS.565

276. L Glutamate NADP plus oxidoreductase deaminating (I3M17_Kbase.sbml_R_rxn00184_c0)
   NADP + H2O + L Glutamate ⇌ H plus + NADPH + 2 Oxoglutarate + NH3  (cytosol_0)
   Note: PROTEIN_ASSOCIATION:((I3M17.fsa_assembly.RAST.CDS.1922 or I3M17.fsa_assembly.RAST.CDS.3089) or I3M17.fsa_assembly.RAST.CDS.2617 or (I3M17.fsa_assembly.RAST.CDS.128 or I3M17.fsa_assembly.RAST.CDS.2616 or I3M17.fsa_assembly.RAST.CDS.4373))

277. N2 Acetyl L ornithine 2 oxoglutarate aminotransferase (I3M17_Kbase.sbml_R_rxn01637_c0)
   2 Oxoglutarate + N Acetylornithine ⇌ L Glutamate + 2 Acetamido 5 oxopentanoate  (cytosol_0)
   Note: PROTEIN_ASSOCIATION:I3M17.fsa_assembly.RAST.CDS.3708

278. 5 Glutamyl peptide amino acid 5 glutamyltransferase (I3M17_Kbase.sbml_R_rxn02791_c0)
   L Glutamate + L 3 Cyanoalanine ⇌ H2O + gamma Glutamyl beta cyanoalanine  (cytosol_0)
   Note: PROTEIN_ASSOCIATION:(I3M17.fsa_assembly.RAST.CDS.3171 or I3M17.fsa_assembly.RAST.CDS.491)

279. L glutamate tRNAGlu ligase AMP forming (I3M17_Kbase.sbml_R_rxn06937_c0)
   ATP + L Glutamate + tRNA Glu → PPi + H plus + AMP + L Glutamyl tRNA Glu  (cytosol_0)
   Note: PROTEIN_ASSOCIATION:(I3M17.fsa_assembly.RAST.CDS.3506 or I3M17.fsa_assembly.RAST.CDS.3506)

280. glycerol 3 phosphate acyltransferase C18 1 (I3M17_Kbase.sbml_R_rxn08552_c0)
   2 H plus + Glycerol 3 phosphate + Octadecenoyl ACP → ACP + 1 octadec 11 enoyl sn glycerol 3 phosphate  (cytosol_0)
   Note: PROTEIN_ASSOCIATION:I3M17.fsa_assembly.RAST.CDS.2813

281. 2 5 Diamino 6 hydroxy 4 5 phosphoribosylamino pyrimidine 2 aminohydrolase (I3M17_Kbase.sbml_R_rxn02475_c0)
   H plus + H2O + 2 5 Diamino 6 5 phosphoribosylamino 4 pyrimidineone → NH3 + 5 Amino 6 5 phosphoribosylaminouracil  (cytosol_0)
   Note: PROTEIN_ASSOCIATION:I3M17.fsa_assembly.RAST.CDS.4835

282. 5 amino 6 5 phosphoribitylaminouracil NADP plus 1 oxidoreductase (I3M17_Kbase.sbml_R_rxn02474_c0)
   NADP + 5 Amino 6 5 phosphoribitylaminouracil ⇌ H plus + NADPH + 5 Amino 6 5 phosphoribosylaminouracil  (cytosol_0)
   Note: PROTEIN_ASSOCIATION:I3M17.fsa_assembly.RAST.CDS.4835

283. D Glucitol NAD plus 2 oxidoreductase (I3M17_Kbase.sbml_R_rxn00634_c0)
   NAD + Sorbitol ⇌ H plus + NADH + D Fructose  (cytosol_0)
   Note: PROTEIN_ASSOCIATION:(I3M17.fsa_assembly.RAST.CDS.4244 or I3M17.fsa_assembly.RAST.CDS.1721)

284. L Alanine NAD plus oxidoreductase deaminating (I3M17_Kbase.sbml_R_rxn00278_c0)
   NAD + H2O + L Alanine ⇌ H plus + NADH + NH3 + Pyruvate  (cytosol_0)
   Note: PROTEIN_ASSOCIATION:(I3M17.fsa_assembly.RAST.CDS.2043 or I3M17.fsa_assembly.RAST.CDS.3540 or I3M17.fsa_assembly.RAST.CDS.3001)

285. GTP pyruvate 2 O phosphotransferase (I3M17_Kbase.sbml_R_rxn00304_c0)
   GTP + Pyruvate → H plus + Phosphoenolpyruvate + GDP  (cytosol_0)
   Note: PROTEIN_ASSOCIATION:I3M17.fsa_assembly.RAST.CDS.725

286. L tyrosine carboxy lyase tyramine forming (I3M17_Kbase.sbml_R_rxn00529_c0)
   H plus + L Tyrosine → CO2 + Tyramine  (cytosol_0)
   Note: PROTEIN_ASSOCIATION:I3M17.fsa_assembly.RAST.CDS.2335

287. N Ribosylnicotinamide orthophosphate ribosyltransferase (I3M17_Kbase.sbml_R_rxn01646_c0)
   Phosphate + N Ribosylnicotinamide ⇌ H plus + Ribose 1 phosphate + Nicotinamide  (cytosol_0)
   Note: PROTEIN_ASSOCIATION:(I3M17.fsa_assembly.RAST.CDS.3408 or I3M17.fsa_assembly.RAST.CDS.2829)

288. L homoserine NADP plus oxidoreductase (I3M17_Kbase.sbml_R_rxn01302_c0)
   NADP + L Homoserine ⇌ H plus + NADPH + L Aspartate4 semialdehyde  (cytosol_0)
   Note: PROTEIN_ASSOCIATION:(I3M17.fsa_assembly.RAST.CDS.919 or I3M17.fsa_assembly.RAST.CDS.4574 or I3M17.fsa_assembly.RAST.CDS.4112)

289. ATP cobinamide Cobeta adenosyltransferase (I3M17_Kbase.sbml_R_rxn05029_c0)
   H plus + ATP + Cobinamide → Triphosphate + Adenosyl cobinamide  (cytosol_0)
   Note: PROTEIN_ASSOCIATION:I3M17.fsa_assembly.RAST.CDS.2127

290. 2 amino 4 hydroxy 6 erythro 1 2 3 trihydroxypropyl dihydropteridine triphosphate lyase (I3M17_Kbase.sbml_R_rxn02986_c0)
   7 8 Dihydroneopterin 3 triphosphate ⇌ Triphosphate + 6 Pyruvoyltetrahydropterin  (cytosol_0)
   Note: PROTEIN_ASSOCIATION:(I3M17.fsa_assembly.RAST.CDS.4902 or I3M17.fsa_assembly.RAST.CDS.2103)

291. adenylate kinase Inorganic triphosphate (I3M17_Kbase.sbml_R_rxn10052_c0)
   AMP + Triphosphate ⇌ PPi + ADP  (cytosol_0)
   Note: PROTEIN_ASSOCIATION:I3M17.fsa_assembly.RAST.CDS.2202

292. polyphosphate kinase (I3M17_Kbase.sbml_R_rxn00104_c0)
   PPi + H plus + ATP ⇌ ADP + Triphosphate  (cytosol_0)
   Note: PROTEIN_ASSOCIATION:(I3M17.fsa_assembly.RAST.CDS.4764 or I3M17.fsa_assembly.RAST.CDS.5100)

293. rxn42230 (I3M17_Kbase.sbml_R_rxn42230_c0)
   2 ATP + Reduced Flavoproteins + 2 CbiII ⇌ 3 H plus + 2 Triphosphate + 2 Adenosyl cobinamide + Oxidized Flavoproteins  (cytosol_0)
   Note: PROTEIN_ASSOCIATION:I3M17.fsa_assembly.RAST.CDS.2127